SRR9220085.asm1 (Gibbons-Lab/2021_microbiome_course_data): Transport, solvent extrusion
Organism: an organism or community that the file does not name
3 reactions and 2 genes.
The model file names no subsystems; reactions are grouped by the subsystem or pathway that their identifiers have in BiGG, VMH, KEGG or MetaCyc, so a group may be only a fragment of its pathway.

1. Chloramphenicol extrusion via ABC system
   ATP [cytosol] + Chloramphenicol [cytosol] + H2O [cytosol] => ADP [cytosol] + Chloramphenicol [extracellular space] + H+ [cytosol] + Phosphate [cytosol]
   Genes: k141_11_496

2. Formaldehyde extrusion  pp
   Formaldehyde [cytosol] + H+ [periplasm] => Formaldehyde [periplasm] + H+ [cytosol]
   Genes: k141_20_151

3. Phenylethanol extrusiont via ABC system
   ATP [cytosol] + H2O [cytosol] + Phenylethyl alcohol [cytosol] => ADP [cytosol] + H+ [cytosol] + Phenylethyl alcohol [extracellular space] + Phosphate [cytosol]
   Genes: k141_11_496